ecoli_k12-draft (kshitijtandon/fisabio-gapseq-workshop): 4-aminobutanoate degradation V
Organism: an organism or community that the file does not name
9 reactions and 7 genes.

- NAD + 4-Hydroxybutanoate ⇌ H+ + NADH + 4-Oxobutanoate in the cytosol. 4-Hydroxybutanoate:NAD+ oxidoreductase (EC 1.1.1.61), encoded by NP_418318.1.
- 2-Oxoglutarate + GABA ⇌ L-Glutamate + 4-Oxobutanoate in the cytosol. 4-Aminobutanoate:2-oxoglutarate aminotransferase (EC 2.6.1.19), encoded by NP_417148.1.
- H2O + NAD + L-Glutamate ⇌ H+ + NH3 + NADH + 2-Oxoglutarate in the cytosol. L-Glutamate:NAD+ oxidoreductase (deaminating) (EC 1.4.1.3), encoded by NP_416275.1.
- 2-Oxoglutarate + beta-Alanine ⇌ L-Glutamate + 3-Oxopropanoate in the cytosol. beta-alanine:2-oxoglutarate aminotransferase (EC 2.6.1.19), encoded by NP_417148.1.
- Acetate + Butyryl-CoA ⇌ Acetyl-CoA + Butyrate in the cytosol. Butanoyl-CoA:acetate CoA-transferase (EC 2.8.3.1, 2.8.3.8), encoded by (NP_416209.1 or NP_416725.1) and NP_416553.1 and NP_416726.1.
- Acetate + Acetoacetyl-CoA ⇌ Acetyl-CoA + Acetoacetate in the cytosol. Acetoacetyl-CoA:acetate CoA-transferase (EC 2.8.3.1, 2.8.3.8), encoded by (NP_416209.1 or NP_416725.1) and NP_416553.1 and NP_416726.1.
- H+ + Acetyl-CoA + 3-Hydroxy-5-oxohexanoate ⇌ Acetate + 3-Hydroxy-5-oxohexanoyl-CoA in the cytosol. 3-hydroxy-5-oxohexanoyl-CoA:acetate CoA-transferase (EC 2.8.3.1, 2.8.3.8), encoded by (NP_416209.1 or NP_416725.1) and NP_416553.1 and NP_416726.1.
- Acetate + Acyl-CoA → H+ + Acetyl-CoA + Alkanate in the cytosol. Acyl-CoA:acetate CoA-transferase (EC 2.8.3.1, 2.8.3.8), encoded by (NP_416209.1 or NP_416725.1) and NP_416553.1 and NP_416726.1.
- Acetyl-CoA + Hexanoate ⇌ Acetate + Hexanoyl-CoA in the cytosol. Acetyl-CoA:hexanoate-CoA transferase (EC 2.8.3.1, 2.8.3.8), encoded by (NP_416209.1 or NP_416725.1) and NP_416553.1 and NP_416726.1.

Genes: NP_416275.1, NP_417148.1, NP_416209.1, NP_416725.1, NP_416553.1, NP_416726.1, NP_418318.1